L-cysteine biosynthesis I in an organism or community that the file does not name
Subsystem of C_beijerinckii_791 (DriesClose/Validation-PaRMMoSaHN), a genome-scale metabolic model of an organism or community that the file does not name. It holds 6 reactions and 11 genes.

- Acetyl-CoA + L-Serine → CoA + O-Acetyl-L-serine in the cytosol. acetyl-CoA:L-serine O-acetyltransferase (EC 2.3.1.30), encoded by HFBJIN_03155.
- O-Acetyl-L-serine + H2S → Acetate + L-Cysteine in the cytosol. O3-acetyl-L-serine:hydrogen-sulfide 2-amino-2-carboxyethyltransferase (EC 2.5.1.47), encoded by HFBJIN_03150 or HFBJIN_03415 or HFBJIN_22395.
- O-Acetyl-L-serine + H2S2O3 ⇌ H+ + Acetate + S-sulfocysteine in the cytosol. O3-Acetyl-L-serine acetate-lyase (adding hydrogen sulfide) (EC 2.5.1.47), encoded by HFBJIN_03150 or HFBJIN_03415 or HFBJIN_22395.
- O-Acetyl-L-serine + Selenide ⇌ H+ + Acetate + L-Selenocysteine in the cytosol. cysteine synthase (Selenide) (EC 2.5.1.47), encoded by HFBJIN_03150 or HFBJIN_03415 or HFBJIN_22395.
- O-Acetyl-L-serine + Selenide → H+ + Acetate + Selenocysteine in the cytosol. O3-Acetyl-L-serine acetate-lyase (adding hydrogen sulfide) (EC 2.5.1.47), encoded by HFBJIN_03150 or HFBJIN_03415 or HFBJIN_22395.
- O-Acetyl-L-serine + H2S2O3 + trdrd → H+ + Acetate + L-Cysteine + Sulfite + trdox in the cytosol. O3-acetyl-L-serine:thiosulfate 2-amino-2-carboxyethyltransferase (reducing, L-cysteine-forming) (EC 2.5.1.49), encoded by HFBJIN_01355 or HFBJIN_01360 or HFBJIN_03150 or HFBJIN_03310 or HFBJIN_03375 or HFBJIN_03410 or HFBJIN_03415 or HFBJIN_04290 or HFBJIN_18215 or HFBJIN_22395.